One subsystem of Path2Models BMID000000141584, a genome-scale metabolic model of Bacillus thuringiensis subsp. finitimus (strain YBT-020): 2 reactions and 3 genes.
The model assigns no subsystems; reactions are grouped by the KEGG pathway of their KEGG reaction, so a group may be only a fragment of its pathway. Arrows are two-way because the pipeline did not curate directions.

1. L-Phenylalanine:2-oxoglutarate aminotransferase, EC 2.6.1.1, 2.6.1.24, 2.6.1.42, 2.6.1.5, 2.6.1.57, 2.6.1.58, 2.6.1.60, 2.6.1.7, 2.6.1.9
   2-oxoglutarate + L-phenylalanine <=> keto-phenylpyruvate + L-glutamate  (intracellular)
   Genes: YBT020_08240 or YBT020_14735 or YBT020_08375

2. L-phenylalanine:pyruvate aminotransferase, EC 2.6.1.58
   pyruvate + L-phenylalanine <=> keto-phenylpyruvate + L-alanine zwitterion  (intracellular)
   Genes: YBT020_08240 or YBT020_08375 or YBT020_14735

Subsystem: Tropane, piperidine and pyridine alkaloid biosynthesis